Methane metabolism in Escherichia coli EC1850
Subsystem of AGORA2 Escherichia coli EC1850, a genome-scale metabolic model of Escherichia coli EC1850, version 2.01. It holds 5 reactions and 6 genes.

reaction | equation | compartment | EC | gene rule | PMID
6-phospho-3-hexuloisomerase | D-arabino-6-Phospho-hex-3-ulose ⇌ D-Fructose 6-phosphate | cytosol | 5.3.1.27 | BB97_RS03965 or WP_001149589.1 | -
alpha,beta-Dihydroxyethyl-TPP:formaldehyde glycolaldehydetransferase | alpha,beta-Dihydroxyethyl-ThDP + formaldehyde ⇌ glycerone + H+ + Thiamine diphosphate | cytosol | - | WP_000006821.1 | -
D-Xylulose-5-phosphate:formaldehyde glycolaldehydetransferase | formaldehyde + D-xylulose 5-phosphate(2-) ⇌ glycerone + Glyceraldehyde 3-phosphate | cytosol | - | WP_000006821.1 | -
formaldehyde dehydrogenase | hydroxymethylglutathione + NAD+ ⇌ S-formylglutathionate(1-) + H+ + NADH | cytosol | 1.1.1, 1.1.1.284 | WP_000842102.1 or BB97_RS22845 | -
S-(hydroxymethyl)glutathione:NADP+ oxidoreductase | S-(hydroxymethyl)glutathione(1-) + NADP+ ⇌ S-formylglutathionate(1-) + H+ + NADPH | cytosol | 1.1.1.284 | WP_000646142.1 or (WP_000842102.1 or BB97_RS22845) | -

Genes: BB97_RS03965, WP_001149589.1, WP_000006821.1, WP_000842102.1, BB97_RS22845, WP_000646142.1